A KEGG organism pathway
Organism: Theileria equi (Eukaryotes > Protists > Alveolates > Apicomplexans) (part 2 of 2)
Projected from a reference pathway through KEGG orthologs, so not all of it need apply to this organism.

[Further reactions]
- Phenylpyruvate <=> L-Phenylalanine. L-Phenylalanine + 2-Oxoglutarate <=> Phenylpyruvate + L-Glutamate (R00694, EC 2.6.1.1). Catalysed by aspartate aminotransferase, cytoplasmic: BEWA_017760.
- Phosphatidate <=> CDP-diacylglycerol. CTP + Phosphatidate <=> Diphosphate + CDP-diacylglycerol (R01799, EC 2.7.7.41). Catalysed by phosphatidate cytidylyltransferase: BEWA_000950.
- Hexadecanoic acid <=> Palmitoyl-CoA. ATP + Hexadecanoic acid + CoA <=> AMP + Palmitoyl-CoA + Diphosphate (R01280, EC 6.2.1.3). Catalysed by long-chain-fatty-acid---CoA ligase: BEWA_002630, BEWA_018290, BEWA_033550.
- Ubiquinone + Succinate <=> Ubiquinol + Fumarate (R13223, EC 1.3.5.1). Catalysed by succinate dehydrogenase (ubiquinone) flavoprotein subunit: BEWA_016000; succinate dehydrogenase (ubiquinone) iron-sulfur subunit: BEWA_032800.
- D-Ribose 5-phosphate <=> 5-Phospho-alpha-D-ribose 1-diphosphate. ATP + D-Ribose 5-phosphate <=> AMP + 5-Phospho-alpha-D-ribose 1-diphosphate (R01049, EC 2.7.6.1). Catalysed by ribose-phosphate pyrophosphokinase: BEWA_042070.
- (Glc)3 (GlcNAc)2 (Man)9 (PP-Dol)1 + Protein asparagine <=> Dolichyl diphosphate + (Glc)3 (GlcNAc)2 (Man)9 (Asn)1. Protein asparagine + G00008 <=> Dolichyl diphosphate + G00009 (R05976, EC 2.4.99.18). Catalysed by dolichyl-diphosphooligosaccharide---protein glycosyltransferase: BEWA_014610.
- 2-Oxoadipate <=> Glutaryl-CoA. 2-Oxoadipate + CoA + NAD+ <=> Glutaryl-CoA + CO2 + NADH + H+ (R01933, EC 1.2.1.-). Catalysed by dihydrolipoyl dehydrogenase: BEWA_016060; 2-oxoglutarate dehydrogenase E2 component (dihydrolipoamide succinyltransferase): BEWA_031960.
- Octanoic acid <=> [Lipoyl-carrier protein E2]-N6-octanoyl-L-lysine. ATP + Octanoic acid + Lipoyl-carrier protein E2 <=> [Lipoyl-carrier protein E2]-N6-octanoyl-L-lysine + AMP + Diphosphate (R12429, EC 6.3.1.20). Catalysed by lipoate---protein ligase: BEWA_044280.
- Palmitoyl-CoA + Retinol <=> CoA + Retinyl palmitate (R02367, EC 2.3.1.76). Catalysed by diacylglycerol O-acyltransferase 1: BEWA_032080.
- Links Retinol and Retinyl ester. Acyl-CoA + Retinol <=> CoA + Retinyl ester (R02366, EC 2.3.1.76). Catalysed by diacylglycerol O-acyltransferase 1: BEWA_032080.
- 11-cis-Retinol <=> 11-cis-Retinyl palmitate. Palmitoyl-CoA + 11-cis-Retinol <=> CoA + 11-cis-Retinyl palmitate (R08381, EC 2.3.1.76). Catalysed by diacylglycerol O-acyltransferase 1: BEWA_032080.
- Carnosine <=> beta-Alanyl-N(pi)-methyl-L-histidine. S-Adenosyl-L-methionine + Carnosine <=> S-Adenosyl-L-homocysteine + beta-Alanyl-N(pi)-methyl-L-histidine (R02144, EC 2.1.1.22). Catalysed by carnosine N-methyltransferase: BEWA_021080.
- Propanoyl-CoA <=> Enzyme N6-(S-propyldihydrolipoyl)lysine. Propanoyl-CoA + Enzyme N6-(dihydrolipoyl)lysine <=> CoA + Enzyme N6-(S-propyldihydrolipoyl)lysine (R10998, EC 2.3.1.168). Catalysed by 2-oxoisovalerate dehydrogenase E2 component (dihydrolipoyl transacylase): BEWA_008540.
- L-Glutamate <=> L-Glutamine. L-Glutamine + H2O <=> L-Glutamate + Ammonia (R00256, EC 6.3.5.5). Catalysed by carbamoyl-phosphate synthase: BEWA_016720.
- 2-Oxoglutarate <=> L-Glutamate. L-Glutamate + NAD+ + H2O <=> 2-Oxoglutarate + Ammonia + NADH + H+ (R00243, EC 1.4.1.2). Catalysed by glutamate dehydrogenase: BEWA_011400.
- (4R)-4-Hydroxy-2-oxoglutarate <=> L-erythro-4-Hydroxyglutamate. L-erythro-4-Hydroxyglutamate + 2-Oxoglutarate <=> (4R)-4-Hydroxy-2-oxoglutarate + L-Glutamate (R05052, EC 2.6.1.1). Catalysed by aspartate aminotransferase, cytoplasmic: BEWA_017760.
- Acetate <=> Acetyl adenylate. ATP + Acetate <=> Diphosphate + Acetyl adenylate (R00316, EC 6.2.1.1). Catalysed by acetyl-CoA synthetase: BEWA_004870.
- Acetyl adenylate <=> Acetyl-CoA. Acetyl adenylate + CoA <=> AMP + Acetyl-CoA (R00236, EC 6.2.1.1). Catalysed by acetyl-CoA synthetase: BEWA_004870.
- Acetyl phosphate <=> Acetate. Acetyl phosphate + H2O <=> Acetate + Orthophosphate (R00317, EC 3.6.1.7). Catalysed by acylphosphatase: BEWA_043260.
- Pyruvate <=> Acetyl-CoA. Pyruvate + CoA + NAD+ <=> Acetyl-CoA + CO2 + NADH + H+ (R00209, EC 1.2.1.104). Catalysed by dihydrolipoyl dehydrogenase: BEWA_016060.
- L-Cysteate <=> 3-Sulfopyruvate. L-Cysteate + 2-Oxoglutarate <=> 3-Sulfopyruvate + L-Glutamate (R02433, EC 2.6.1.1). Catalysed by aspartate aminotransferase, cytoplasmic: BEWA_017760.
- Mercaptopyruvate <=> L-Cysteine. L-Cysteine + 2-Oxoglutarate <=> Mercaptopyruvate + L-Glutamate (R00895, EC 2.6.1.3). Catalysed by cysteine transaminase: BEWA_005650.
- 3-Sulfinylpyruvate <=> 3-Sulfino-L-alanine. 3-Sulfino-L-alanine + 2-Oxoglutarate <=> 3-Sulfinylpyruvate + L-Glutamate (R02619, EC 2.6.1.1). Catalysed by aspartate aminotransferase, cytoplasmic: BEWA_017760.
- L-Cysteine + [Enzyme]-cysteine <=> [Enzyme]-S-sulfanylcysteine. [Enzyme]-cysteine + L-Cysteine <=> [Enzyme]-S-sulfanylcysteine + L-Alanine (R07460, EC 2.8.1.7). Catalysed by cysteine desulfurase: BEWA_034540.
- Mercaptopyruvate <=> L-Cysteine. L-Cysteine + 2-Oxoglutarate <=> Mercaptopyruvate + Glutamate (R00896, EC 2.6.1.1). Catalysed by aspartate aminotransferase, cytoplasmic: BEWA_017760.
- Phosphoenolpyruvate <=> Pyruvate. Nucleoside triphosphate + Pyruvate <=> NDP + Phosphoenolpyruvate (R02320, EC 2.7.1.40). Catalysed by pyruvate kinase: BEWA_007100, BEWA_018620.
- 2-Oxoglutarate <=> Succinyl-CoA. 2-Oxoglutarate + CoA + NAD+ <=> Succinyl-CoA + CO2 + NADH + H+ (R08549, EC 1.2.1.105). Catalysed by 2-oxoglutarate dehydrogenase E1 component: BEWA_047700; dihydrolipoyl dehydrogenase: BEWA_016060; 2-oxoglutarate dehydrogenase E2 component (dihydrolipoamide succinyltransferase): BEWA_031960.
- (S)-3-Hydroxyisobutyryl-CoA <=> (S)-3-Hydroxyisobutyrate. (S)-3-Hydroxyisobutyryl-CoA + H2O <=> CoA + (S)-3-Hydroxyisobutyrate (R05064, EC 3.1.2.4). Catalysed by 3-hydroxyisobutyryl-CoA hydrolase: BEWA_015470.
- 2-Methylpropanoyl-CoA <=> [Dihydrolipoyllysine-residue (2-methylpropanoyl)transferase] S-(2-methylpropanoyl)dihydrolipoyllysine. 2-Methylpropanoyl-CoA + Enzyme N6-(dihydrolipoyl)lysine <=> CoA + [Dihydrolipoyllysine-residue (2-methylpropanoyl)transferase] S-(2-methylpropanoyl)dihydrolipoyllysine (R02662, EC 2.3.1.168). Catalysed by 2-oxoisovalerate dehydrogenase E2 component (dihydrolipoyl transacylase): BEWA_008540.
- GDP <=> GTP. GTP + Pyruvate <=> GDP + Phosphoenolpyruvate (R00430, EC 2.7.1.40). Catalysed by pyruvate kinase: BEWA_007100, BEWA_018620.
- 3',5'-Cyclic GMP <=> GMP. 3',5'-Cyclic GMP + H2O <=> GMP (R01234, EC 3.1.4.17). Catalysed by 3',5'-cyclic-nucleotide phosphodiesterase: BEWA_037380, BEWA_044190.
- 1,7-Dimethylxanthine <=> 5-Acetylamino-6-formylamino-3-methyluracil (R07940, EC 2.3.1.5). Catalysed by arylamine N-acetyltransferase: BEWA_013780.
- dGTP <=> dGMP. dGTP + H2O <=> dGMP + Diphosphate (R01855, EC 3.6.1.-). Catalysed by XTP/dITP diphosphohydrolase: BEWA_052910.
- Dihydrofolate <=> Folate. Dihydrofolate + NAD+ <=> Folate + NADH + H+ (R02235, EC 1.5.1.3). Catalysed by dihydrofolate reductase / thymidylate synthase: BEWA_008170.
- Folate <=> Tetrahydrofolate. Tetrahydrofolate + 2 NAD+ <=> Folate + 2 NADH + 2 H+ (R00937, EC 1.5.1.3). Catalysed by dihydrofolate reductase / thymidylate synthase: BEWA_008170.
- Folate <=> Tetrahydrofolate. Tetrahydrofolate + 2 NADP+ <=> Folate + 2 NADPH + 2 H+ (R00940, EC 1.5.1.3). Catalysed by dihydrofolate reductase / thymidylate synthase: BEWA_008170.
- Dihydrofolate <=> Folate. Dihydrofolate + NADP+ <=> Folate + NADPH + H+ (R02236, EC 1.5.1.3). Catalysed by dihydrofolate reductase / thymidylate synthase: BEWA_008170.
- AMP <=> Adenine. AMP + Diphosphate <=> Adenine + 5-Phospho-alpha-D-ribose 1-diphosphate (R00190, EC 2.4.2.7). Catalysed by adenine phosphoribosyltransferase: BEWA_017730, BEWA_038690.
- P1,P4-Bis(5'-adenosyl)tetraphosphate <=> ATP. P1,P4-Bis(5'-adenosyl)tetraphosphate + H2O <=> ATP + AMP (R00184, EC 3.6.1.17). Catalysed by bis(5'-nucleosidyl)-tetraphosphatase: BEWA_005670.
- 3',5'-Cyclic AMP <=> AMP. 3',5'-Cyclic AMP + H2O <=> AMP (R00191, EC 3.1.4.17). Catalysed by 3',5'-cyclic-nucleotide phosphodiesterase: BEWA_037380, BEWA_044190.
- dATP <=> dADP. dATP + Pyruvate <=> dADP + Phosphoenolpyruvate (R01138, EC 2.7.1.40). Catalysed by pyruvate kinase: BEWA_007100, BEWA_018620.
- dADP <=> dAMP. ATP + dAMP <=> ADP + dADP (R01547, EC 2.7.4.3). Catalysed by adenylate kinase: BEWA_041490, BEWA_045860; adenylate kinase: BEWA_019170.
- Deoxyadenosine <=> Deoxyinosine. Deoxyadenosine + H2O <=> Deoxyinosine + Ammonia (R02556, EC 3.5.4.4). Catalysed by adenosine deaminase: BEWA_011680, BEWA_027780.
- 1-(5'-Phosphoribosyl)-5-amino-4-imidazolecarboxamide <=> 5-Amino-4-imidazolecarboxyamide. 1-(5'-Phosphoribosyl)-5-amino-4-imidazolecarboxamide + Diphosphate <=> 5-Amino-4-imidazolecarboxyamide + 5-Phospho-alpha-D-ribose 1-diphosphate (R04378, EC 2.4.2.7). Catalysed by adenine phosphoribosyltransferase: BEWA_017730, BEWA_038690.
- Dimethylallyl diphosphate <=> tRNA containing 6-isopentenyladenosine. Dimethylallyl diphosphate + tRNA adenine <=> Diphosphate + tRNA containing 6-isopentenyladenosine (R01122, EC 2.5.1.75). Catalysed by tRNA dimethylallyltransferase: BEWA_029700.
- 3-Methyl-2-oxobutanoic acid <=> [Dihydrolipoyllysine-residue (2-methylpropanoyl)transferase] S-(2-methylpropanoyl)dihydrolipoyllysine. 3-Methyl-2-oxobutanoic acid + Enzyme N6-(lipoyl)lysine <=> [Dihydrolipoyllysine-residue (2-methylpropanoyl)transferase] S-(2-methylpropanoyl)dihydrolipoyllysine + CO2 (R01701, EC 1.2.4.4). Catalysed by 2-oxoisovalerate dehydrogenase E1 component subunit alpha: BEWA_009750; 2-oxoisovalerate dehydrogenase E1 component subunit beta: BEWA_041400.
- 2-Oxobutanoate <=> 2-(alpha-Hydroxypropyl)thiamine diphosphate. 2-Oxobutanoate + Thiamin diphosphate <=> 2-(alpha-Hydroxypropyl)thiamine diphosphate + CO2 (R10996, EC 1.2.4.4). Catalysed by 2-oxoisovalerate dehydrogenase E1 component subunit alpha: BEWA_009750; 2-oxoisovalerate dehydrogenase E1 component subunit beta: BEWA_041400.
- 2-(alpha-Hydroxypropyl)thiamine diphosphate <=> Enzyme N6-(S-propyldihydrolipoyl)lysine. 2-(alpha-Hydroxypropyl)thiamine diphosphate + Enzyme N6-(lipoyl)lysine <=> Enzyme N6-(S-propyldihydrolipoyl)lysine + Thiamin diphosphate (R10997, EC 1.2.4.4). Catalysed by 2-oxoisovalerate dehydrogenase E1 component subunit alpha: BEWA_009750; 2-oxoisovalerate dehydrogenase E1 component subunit beta: BEWA_041400.
- (S)-3-Methyl-2-oxopentanoic acid <=> [Dihydrolipoyllysine-residue (2-methylpropanoyl)transferase] S-(2-methylbutanoyl)dihydrolipoyllysine. (S)-3-Methyl-2-oxopentanoic acid + Enzyme N6-(lipoyl)lysine <=> [Dihydrolipoyllysine-residue (2-methylpropanoyl)transferase] S-(2-methylbutanoyl)dihydrolipoyllysine + CO2 (R04225, EC 1.2.4.4). Catalysed by 2-oxoisovalerate dehydrogenase E1 component subunit alpha: BEWA_009750; 2-oxoisovalerate dehydrogenase E1 component subunit beta: BEWA_041400.
- (S)-2-Methylbutanoyl-CoA <=> [Dihydrolipoyllysine-residue (2-methylpropanoyl)transferase] S-(2-methylbutanoyl)dihydrolipoyllysine. (S)-2-Methylbutanoyl-CoA + Enzyme N6-(dihydrolipoyl)lysine <=> CoA + [Dihydrolipoyllysine-residue (2-methylpropanoyl)transferase] S-(2-methylbutanoyl)dihydrolipoyllysine (R03174, EC 2.3.1.168). Catalysed by 2-oxoisovalerate dehydrogenase E2 component (dihydrolipoyl transacylase): BEWA_008540.
- D-Fructose <=> D-Fructose 6-phosphate. ATP + D-Fructose <=> ADP + D-Fructose 6-phosphate (R00760, EC 2.7.1.1). Catalysed by hexokinase: BEWA_001960, BEWA_034110.
- D-Fructose 1-phosphate <=> Glycerone phosphate. D-Fructose 1-phosphate <=> Glycerone phosphate + D-Glyceraldehyde (R02568, EC 4.1.2.13). Catalysed by fructose-bisphosphate aldolase, class I: BEWA_033730.
- beta-D-Glucose <=> beta-D-Glucose 6-phosphate. ATP + beta-D-Glucose <=> ADP + beta-D-Glucose 6-phosphate (R01600, EC 2.7.1.1). Catalysed by hexokinase: BEWA_001960, BEWA_034110.
- CDP <=> CMP. ATP + CMP <=> ADP + CDP (R00512, EC 2.7.4.14). Catalysed by UMP-CMP kinase: BEWA_025130.
- dUDP <=> dUMP. ATP + dUMP <=> ADP + dUDP (R02098, EC 2.7.4.9). Catalysed by dTMP kinase: BEWA_020310.
- L-Serine <=> 5,10-Methylenetetrahydromethanopterin. L-Serine + 5,6,7,8-Tetrahydromethanopterin <=> 5,10-Methylenetetrahydromethanopterin + Glycine + H2O (R09099, EC 2.1.2.1). Catalysed by glycine hydroxymethyltransferase: BEWA_030580.
- Heme <=> Cytochrome c. Cytochrome c <=> Apocytochrome c + Heme (R02480, EC 4.4.1.17). Catalysed by cytochrome c heme-lyase: BEWA_027130, BEWA_040630.
- Heme <=> Heme O. Heme + H2O + trans,trans-Farnesyl diphosphate <=> Heme O + Diphosphate (R07411, EC 2.5.1.141). Catalysed by heme o synthase: BEWA_005320.
- Heme O <=> Heme A. Heme O + H2O + 2 Acceptor <=> Heme A + 2 Reduced acceptor (R07412, EC 1.17.99.9). Catalysed by heme a synthase: BEWA_054700.
- L-Proline <=> Hydroxyproline. L-Proline + 2-Oxoglutarate + Oxygen <=> Hydroxyproline + Succinate + CO2 (R01252, EC 1.14.11.2). Catalysed by prolyl 4-hydroxylase: BEWA_013750.
- Riboflavin <=> FMN. FMN + H2O <=> Riboflavin + Orthophosphate (R00548, EC 3.1.3.2). Catalysed by tartrate-resistant acid phosphatase type 5: BEWA_011840, BEWA_054990.
- Thiamin diphosphate <=> Thiamin triphosphate. Thiamin diphosphate + ADP <=> Thiamin triphosphate + AMP (R11319, EC 2.7.4.3). Catalysed by adenylate kinase: BEWA_041490, BEWA_045860.
- 1-Phosphatidyl-D-myo-inositol <=> Inositol 1-phosphate. 1-Phosphatidyl-D-myo-inositol + H2O <=> Inositol 1-phosphate + 1,2-Diacyl-sn-glycerol (R03332, EC 3.1.4.11). Catalysed by phosphatidylinositol phospholipase C, delta: BEWA_038560.
- myo-Inositol + CDP-diacylglycerol <=> 1-Phosphatidyl-D-myo-inositol. CDP-diacylglycerol + myo-Inositol <=> CMP + 1-Phosphatidyl-D-myo-inositol (R01802, EC 2.7.8.11). Catalysed by CDP-diacylglycerol--inositol 3-phosphatidyltransferase: BEWA_000360.
- 1-Phosphatidyl-D-myo-inositol <=> 1-Phosphatidyl-1D-myo-inositol 3-phosphate. ATP + 1-Phosphatidyl-D-myo-inositol <=> ADP + 1-Phosphatidyl-1D-myo-inositol 3-phosphate (R03362, EC 2.7.1.137). Catalysed by phosphatidylinositol 3-kinase: BEWA_002440.
- 1-Phosphatidyl-1D-myo-inositol 4-phosphate <=> 1-Phosphatidyl-D-myo-inositol 4,5-bisphosphate. 1-Phosphatidyl-D-myo-inositol 4,5-bisphosphate + H2O <=> 1-Phosphatidyl-1D-myo-inositol 4-phosphate + Orthophosphate (R04404, EC 3.1.3.36). Catalysed by synaptojanin: BEWA_043180.
- (GlcN)1 (Ino(acyl)-P)1 (Man)4 (EtN)1 (P)1 <=> (GlcN)1 (Ino(acyl)-P)1 (Man)4 (EtN)2 (P)2. Phosphatidylethanolamine + G00140 <=> 1,2-Diacyl-sn-glycerol + G00141 (R05923, EC 2.7.-.-). Catalysed by GPI ethanolamine phosphate transferase 3 subunit O: BEWA_032430.
- 2-Polyprenyl-6-methoxy-1,4-benzoquinone <=> 2-Polyprenyl-3-methyl-6-methoxy-1,4-benzoquinone. 2-Polyprenyl-6-methoxy-1,4-benzoquinone + S-Adenosyl-L-methionine <=> 2-Polyprenyl-3-methyl-6-methoxy-1,4-benzoquinone + S-Adenosyl-L-homocysteine (R08774). Catalysed by 2-methoxy-6-polyprenyl-1,4-benzoquinol methylase: BEWA_010680.
- UDP-glucose <=> alpha,alpha'-Trehalose 6-phosphate. UDP-glucose + alpha-D-Glucose 6-phosphate <=> UDP + alpha,alpha'-Trehalose 6-phosphate (R02737, EC 2.4.1.15). Catalysed by trehalose 6-phosphate synthase/phosphatase: BEWA_045260.
- alpha,alpha'-Trehalose 6-phosphate <=> alpha,alpha-Trehalose. alpha,alpha'-Trehalose 6-phosphate + H2O <=> alpha,alpha-Trehalose + Orthophosphate (R02778, EC 3.1.3.12). Catalysed by trehalose 6-phosphate synthase/phosphatase: BEWA_045260.
- L-Arabitol <=> L-Arabinose. L-Arabitol + NAD+ <=> L-Arabinose + NADH + H+ (R01758, EC 1.1.1.21). Catalysed by aldehyde reductase: BEWA_028550.
- L-Arabitol <=> L-Arabinose. L-Arabitol + NADP+ <=> L-Arabinose + NADPH + H+ (R01759, EC 1.1.1.21). Catalysed by aldehyde reductase: BEWA_028550.
- NAD+ <=> NADP+. ATP + NAD+ <=> ADP + NADP+ (R00104, EC 2.7.1.23). Catalysed by NAD+ kinase: BEWA_014450, BEWA_043750.
- dGDP <=> dGTP. dGTP + Pyruvate <=> dGDP + Phosphoenolpyruvate (R01858, EC 2.7.1.40). Catalysed by pyruvate kinase: BEWA_007100, BEWA_018620.
- dGDP <=> dGMP. ATP + dGMP <=> ADP + dGDP (R02090, EC 2.7.4.8). Catalysed by guanylate kinase: BEWA_023810.
- dCDP <=> dCMP. ATP + dCMP <=> ADP + dCDP (R01665, EC 2.7.4.14). Catalysed by UMP-CMP kinase: BEWA_025130.
- Links Enzyme N6-(lipoyl)lysine + 4-Methyl-2-oxopentanoate and [Dihydrolipoyllysine-residue (2-methylpropanoyl)transferase] S-(3-methylbutanoyl)dihydrolipoyllysine. 4-Methyl-2-oxopentanoate + Enzyme N6-(lipoyl)lysine <=> [Dihydrolipoyllysine-residue (2-methylpropanoyl)transferase] S-(3-methylbutanoyl)dihydrolipoyllysine + CO2 (R01702, EC 1.2.4.4). Catalysed by 2-oxoisovalerate dehydrogenase E1 component subunit alpha: BEWA_009750; 2-oxoisovalerate dehydrogenase E1 component subunit beta: BEWA_041400.
- 6-Pyruvoyltetrahydropterin <=> 6-Lactoyl-5,6,7,8-tetrahydropterin. 6-Lactoyl-5,6,7,8-tetrahydropterin + NADP+ <=> 6-Pyruvoyltetrahydropterin + NADPH + H+ (R04285, EC 1.1.1.21). Catalysed by aldehyde reductase: BEWA_028550.
- Tetrahydrobiopterin <=> 6-(1'-Hydroxy-2'-oxopropyl)-tetrahydropterin. Tetrahydrobiopterin + NADP+ <=> 6-(1'-Hydroxy-2'-oxopropyl)-tetrahydropterin + NADPH + H+ (R11764, EC 1.1.1.21). Catalysed by aldehyde reductase: BEWA_028550.
- Very-long-chain acyl-CoA <=> Very-long-chain trans-2,3-dehydroacyl-CoA. Very-long-chain acyl-CoA + NADP+ <=> Very-long-chain trans-2,3-dehydroacyl-CoA + NADPH + H+ (R10828, EC 1.3.1.93). Catalysed by very-long-chain enoyl-CoA reductase: BEWA_053220.
- Propanoate <=> Propanoyl-CoA. ATP + Propanoate + CoA <=> AMP + Diphosphate + Propanoyl-CoA (R00925, EC 6.2.1.1). Catalysed by acetyl-CoA synthetase: BEWA_004870.
- D-Galactose <=> Galactitol. D-Galactose + NADH + H+ <=> Galactitol + NAD+ (R01093, EC 1.1.1.21). Catalysed by aldehyde reductase: BEWA_028550.
- D-Galactose <=> Galactitol. D-Galactose + NADPH + H+ <=> Galactitol + NADP+ (R01095, EC 1.1.1.21). Catalysed by aldehyde reductase: BEWA_028550.
- 1-Alkyl-2-acylglycerol <=> 1-Alkyl-2-acylglycerophosphoethanolamine. CDP-ethanolamine + 1-Alkyl-2-acylglycerol <=> CMP + 1-Alkyl-2-acylglycerophosphoethanolamine (R06364, EC 2.7.8.1). Catalysed by ethanolaminephosphotransferase: BEWA_042960.
- sn-Glycerol 3-phosphate <=> Glycerone phosphate. sn-Glycerol 3-phosphate + NAD+ <=> Glycerone phosphate + NADH + H+ (R00842, EC 1.1.1.8). Catalysed by glycerol-3-phosphate dehydrogenase (NAD+): BEWA_031480.
- sn-Glycerol 3-phosphate <=> Glycerol. ATP + Glycerol <=> ADP + sn-Glycerol 3-phosphate (R00847, EC 2.7.1.30). Catalysed by glycerol kinase: BEWA_025560.
- sn-Glycerol 3-phosphate <=> Glycerone phosphate. sn-Glycerol 3-phosphate + FAD <=> Glycerone phosphate + FADH2 (R00848, EC 1.1.5.3). Catalysed by glycerol-3-phosphate dehydrogenase: BEWA_052440.
- 1,2-Diacyl-sn-glycerol <=> Phosphatidate. ATP + 1,2-Diacyl-sn-glycerol <=> ADP + Phosphatidate (R02240, EC 2.7.1.107). Catalysed by diacylglycerol kinase (ATP): BEWA_022140.
- CDP-diacylglycerol <=> Phosphatidylglycerophosphate. CDP-diacylglycerol + sn-Glycerol 3-phosphate <=> CMP + Phosphatidylglycerophosphate (R01801, EC 2.7.8.5). Catalysed by CDP-diacylglycerol---glycerol-3-phosphate 3-phosphatidyltransferase: BEWA_043370.
- Cardiolipin <=> Phosphatidylglycerol. 2 Phosphatidylglycerol <=> Cardiolipin + Glycerol (R07390, EC 2.7.8.-). Catalysed by cardiolipin synthase A/B: BEWA_006450.
- D-Glucose 6-phosphate <=> D-Glucose. ATP + D-Glucose <=> ADP + D-Glucose 6-phosphate (R00299, EC 2.7.1.1). Catalysed by hexokinase: BEWA_001960, BEWA_034110.
- D-Glucose 6-phosphate <=> D-Fructose 6-phosphate (R00771, EC 5.3.1.9). Catalysed by glucose-6-phosphate isomerase: BEWA_014640.
- Cys-Gly <=> Glycine + L-Cysteine. Cys-Gly + H2O <=> L-Cysteine + Glycine (R00899, EC 3.4.11.1, 3.4.11.2). Catalysed by leucyl aminopeptidase: BEWA_003500, BEWA_007520; aminopeptidase N: BEWA_030500.
- R-S-Cysteinylglycine <=> S-Substituted L-cysteine. R-S-Cysteinylglycine + H2O <=> S-Substituted L-cysteine + Glycine (R04951, EC 3.4.11.1, 3.4.11.2). Catalysed by leucyl aminopeptidase: BEWA_003500, BEWA_007520; aminopeptidase N: BEWA_030500.
- P1,P3-Bis(5'-adenosyl) triphosphate <=> ADP. P1,P3-Bis(5'-adenosyl) triphosphate + H2O <=> ADP + AMP (R00187, EC 3.6.1.29). Catalysed by bis(5'-adenosyl)-triphosphatase: BEWA_012030.
- ITP <=> IMP. ITP + H2O <=> IMP + Diphosphate (R00720, EC 3.6.1.66). Catalysed by XTP/dITP diphosphohydrolase: BEWA_052910.
- ITP <=> IDP. ATP + IDP <=> ADP + ITP (R00722, EC 2.7.4.6). Catalysed by nucleoside-diphosphate kinase: BEWA_021630.
- P1,P4-Bis(5'-uridyl) tetraphosphate <=> UTP. P1,P4-Bis(5'-uridyl) tetraphosphate + H2O <=> UTP + UMP (R00969, EC 3.6.1.17). Catalysed by bis(5'-nucleosidyl)-tetraphosphatase: BEWA_005670.
- P1,P4-Bis(5'-guanosyl) tetraphosphate <=> GTP. P1,P4-Bis(5'-guanosyl) tetraphosphate + H2O <=> GTP + GMP (R01232, EC 3.6.1.17). Catalysed by bis(5'-nucleosidyl)-tetraphosphatase: BEWA_005670.
- D-Xylose <=> Xylitol. Xylitol + NADP+ <=> D-Xylose + NADPH + H+ (R01431, EC 1.1.1.21). Catalysed by aldehyde reductase: BEWA_028550.
- (R)-S-Lactoylglutathione <=> (R)-Lactate. (R)-S-Lactoylglutathione + H2O <=> Glutathione + (R)-Lactate (R01736, EC 3.1.2.6). Catalysed by hydroxyacylglutathione hydrolase: BEWA_031610.
- D-Sorbitol <=> alpha-D-Glucose. D-Sorbitol + NADP+ <=> alpha-D-Glucose + NADPH + H+ (R01787, EC 1.1.1.21). Catalysed by aldehyde reductase: BEWA_028550.
- D-Glucosamine <=> D-Glucosamine 6-phosphate. ATP + D-Glucosamine <=> ADP + D-Glucosamine 6-phosphate (R01961, EC 2.7.1.1). Catalysed by hexokinase: BEWA_001960, BEWA_034110.
- N-Trimethyl-2-aminoethylphosphonate <=> CMP-N-trimethyl-2-aminoethylphosphonate. CTP + N-Trimethyl-2-aminoethylphosphonate <=> Diphosphate + CMP-N-trimethyl-2-aminoethylphosphonate (R02590, EC 2.7.7.15). Catalysed by choline-phosphate cytidylyltransferase: BEWA_000390.
- beta-D-Fructose 6-phosphate <=> alpha-D-Glucose 6-phosphate. alpha-D-Glucose 6-phosphate <=> beta-D-Fructose 6-phosphate (R02740, EC 5.3.1.9). Catalysed by glucose-6-phosphate isomerase: BEWA_014640.
- P1,P4-Bis(5'-xanthosyl) tetraphosphate <=> XTP. P1,P4-Bis(5'-xanthosyl) tetraphosphate + H2O <=> XTP + Xanthosine 5'-phosphate (R02805, EC 3.6.1.17). Catalysed by bis(5'-nucleosidyl)-tetraphosphatase: BEWA_005670.
- XTP <=> Xanthosine 5'-phosphate. XTP + H2O <=> Xanthosine 5'-phosphate + Diphosphate (R02720, EC 3.6.1.66). Catalysed by XTP/dITP diphosphohydrolase: BEWA_052910.
- Pantetheine <=> Pantetheine 4'-phosphate. ATP + Pantetheine <=> ADP + Pantetheine 4'-phosphate (R02971, EC 2.7.1.33). Catalysed by type II pantothenate kinase: BEWA_008640.
- Carbamate <=> Carbamoyl phosphate. ATP + Carbamate <=> ADP + Carbamoyl phosphate (R01395, EC 6.3.5.5). Catalysed by carbamoyl-phosphate synthase: BEWA_016720.
- Glutaminyl-tRNA <=> L-Glutamine. ATP + L-Glutamine + tRNA(Gln) <=> AMP + Diphosphate + Glutaminyl-tRNA (R03652, EC 6.1.1.18). Catalysed by glutaminyl-tRNA synthetase: BEWA_020350.
- Tryparedoxin <=> Tryparedoxin disulfide. 2'-Deoxyribonucleoside diphosphate + Tryparedoxin disulfide + H2O <=> Ribonucleoside diphosphate + Tryparedoxin (R08363, EC 1.17.4.1). Catalysed by ribonucleoside-diphosphate reductase subunit M1: BEWA_012000; ribonucleoside-diphosphate reductase subunit M2: BEWA_037980, BEWA_044240.
- Protein lysine <=> Protein N6-methyl-L-lysine. Protein lysine + S-Adenosyl-L-methionine <=> Protein N6-methyl-L-lysine + S-Adenosyl-L-homocysteine (R03875, EC 2.1.1.361). Catalysed by [histone H4]-lysine20 N-methyltransferase SETD8: BEWA_031890.
- Glutaminyl-tRNA <=> L-Glutamyl-tRNA(Gln). Glutaminyl-tRNA + L-Glutamate + Orthophosphate + ADP <=> L-Glutamyl-tRNA(Gln) + L-Glutamine + ATP + H2O (R03905, EC 6.3.5.7). Catalysed by aspartyl-tRNA(Asn)/glutamyl-tRNA(Gln) amidotransferase subunit A: BEWA_011480; aspartyl-tRNA(Asn)/glutamyl-tRNA(Gln) amidotransferase subunit B: BEWA_034440.
- 2-Aminoethylphosphonate <=> CMP-2-aminoethylphosphonate. CTP + 2-Aminoethylphosphonate <=> Diphosphate + CMP-2-aminoethylphosphonate (R04247, EC 2.7.7.14). Catalysed by ethanolamine-phosphate cytidylyltransferase: BEWA_004580.
- CMP-2-aminoethylphosphonate <=> Diacylglyceryl-2-aminoethylphosphonate. CMP-2-aminoethylphosphonate + 1,2-Diacyl-sn-glycerol <=> CMP + Diacylglyceryl-2-aminoethylphosphonate (R04920, EC 2.7.8.1). Catalysed by ethanolaminephosphotransferase: BEWA_042960.
- O-1-Alk-1-enyl-2-acyl-sn-glycero-3-phosphoethanolamine <=> 1-Alkenyl-2-acylglycerol. O-1-Alk-1-enyl-2-acyl-sn-glycero-3-phosphoethanolamine + CMP <=> 1-Alkenyl-2-acylglycerol + CDP-ethanolamine (R07384, EC 2.7.8.1). Catalysed by ethanolaminephosphotransferase: BEWA_042960.
- L-Selenomethionine <=> Selenomethionyl-tRNA(Met). ATP + L-Selenomethionine + tRNA(Met) <=> AMP + Diphosphate + Selenomethionyl-tRNA(Met) (R04773, EC 6.1.1.10). Catalysed by methionyl-tRNA synthetase: BEWA_034650, BEWA_043780.
- 1-Phosphatidyl-1D-myo-inositol 3,5-bisphosphate <=> 1-Phosphatidyl-1D-myo-inositol 3-phosphate. ATP + 1-Phosphatidyl-1D-myo-inositol 3-phosphate <=> ADP + 1-Phosphatidyl-1D-myo-inositol 3,5-bisphosphate (R05802, EC 2.7.1.150). Catalysed by 1-phosphatidylinositol-3-phosphate 5-kinase: BEWA_017810.
- (R)-Lipoate <=> Lipoyl-AMP. ATP + (R)-Lipoate <=> Diphosphate + Lipoyl-AMP (R07770, EC 6.3.1.20). Catalysed by lipoate---protein ligase: BEWA_044280.
- Lipoyl-AMP <=> Enzyme N6-(lipoyl)lysine. Dihydrolipoyl-AMP + Lipoyl-carrier protein E2 <=> Enzyme N6-(lipoyl)lysine + AMP + 2 H+ (R12435). Catalysed by lipoyl-AMP:Nepsilon-lysine lipoyltransferase / lipoyl(octanoyl) transferase: BEWA_046520.
- Phosphatidylinositol-3,4,5-trisphosphate <=> 1-Phosphatidyl-1D-myo-inositol 3,4-bisphosphate. Phosphatidylinositol-3,4,5-trisphosphate + H2O <=> 1-Phosphatidyl-1D-myo-inositol 3,4-bisphosphate + Orthophosphate (R09827, EC 3.1.3.36). Catalysed by synaptojanin: BEWA_043180.
- Very-long-chain (3R)-3-hydroxyacyl-CoA <=> Very-long-chain trans-2,3-dehydroacyl-CoA. Very-long-chain (3R)-3-hydroxyacyl-CoA <=> Very-long-chain trans-2,3-dehydroacyl-CoA + H2O (R10827, EC 4.2.1.134). Catalysed by very-long-chain (3R)-3-hydroxyacyl-CoA dehydratase: BEWA_020340.
- (S)-2-Aminobutanoate <=> gamma-L-Glutamyl-L-2-aminobutyrate. ATP + L-Glutamate + (S)-2-Aminobutanoate <=> ADP + Orthophosphate + gamma-L-Glutamyl-L-2-aminobutyrate (R10993, EC 6.3.2.2). Catalysed by glutamate---cysteine ligase catalytic subunit: BEWA_036630.
- gamma-L-Glutamyl-L-2-aminobutyrate <=> Ophthalmate. ATP + gamma-L-Glutamyl-L-2-aminobutyrate + Glycine <=> ADP + Orthophosphate + Ophthalmate (R10994, EC 6.3.2.3). Catalysed by glutathione synthase: BEWA_031740, BEWA_031810.
- (R)-Lipoate <=> Enzyme N6-(lipoyl)lysine. ATP + (R)-Lipoate + [Lipoyl-carrier protein]-L-lysine <=> Protein N6-(lipoyl)lysine + AMP + Diphosphate (R11143, EC 6.3.1.20). Catalysed by lipoate---protein ligase: BEWA_044280.
- 1-Phosphatidyl-1D-myo-inositol 3,5-bisphosphate <=> 1-Phosphatidyl-1D-myo-inositol 3-phosphate. 1-Phosphatidyl-1D-myo-inositol 3,5-bisphosphate + H2O <=> 1-Phosphatidyl-1D-myo-inositol 3-phosphate + Orthophosphate (R12124, EC 3.1.3.-). Catalysed by phosphatidylinositol 3,5-bisphosphate 5-phosphatase: BEWA_040830.
- (R)-Lipoate <=> Lipoylprotein. ATP + (R)-Lipoate + Glycine cleavage system H <=> Lipoylprotein + AMP + Diphosphate (R12433, EC 6.3.1.20). Catalysed by lipoate---protein ligase: BEWA_044280.
- Dihydrolipoate <=> Dihydrolipoyl-AMP. ATP + Dihydrolipoate <=> Dihydrolipoyl-AMP + Diphosphate (R12434). Catalysed by lipoate---protein ligase: BEWA_044280.

[Other genes on the map]
- BEWA_011660: ubiquinol-cytochrome c reductase, putative [K00411; EC 7.1.1.8]
- BEWA_044670: cytochrome B, putative [K00412]
- BEWA_005940: cytochrome C1 precursor, putative [K00413]
- BEWA_006290: ubiquinol-cytochrome c reductase hinge, putative [K00416]
- BEWA_040230: ubiquinol-cytochrome C reductase complex 14kD subunit, putative [K00417]
- BEWA_027630: ATP synthase subunit C, putative [K02128]
- BEWA_054450: ATP synthase alpha chain subunit, putative [K02132]
- BEWA_030590: ATP synthase beta subunit, putative [K02133; EC 7.1.2.2]
- BEWA_019620: ATP synthase delta/epsilon chain, putative [K02134]
- BEWA_015210: mitochondrial ATP synthase F1 subunit epsilon, putative [K02135]
- BEWA_032720: ATP synthase F1 subunit gamma, putative [K02136]
- BEWA_041100: ATP synthase delta chain, putative [K02137]
- BEWA_016910: vacuolar ATP synthase subunit H, putative [K02144]
- BEWA_009700: vacuolar ATP synthase catalytic subunit A, putative [K02145; EC 7.1.2.2]
- BEWA_008800: vacuolar ATP synthase subunit, putative [K02146]
- BEWA_008740: vacuolar ATP synthase catalytic subunit B, putative [K02147]
- BEWA_017580: vacuolar ATP synthase subunit C, putative [K02148]
- BEWA_022370: vacuolar ATP synthase subunit D, putative [K02149]
- BEWA_045050: vacuolar ATP synthase subunit E, putative [K02150]
- BEWA_021800: vacuolar ATP synthase subunit f, putative [K02151]
- BEWA_053000: vacuolar ATP synthase subunit G, putative [K02152]
- BEWA_053240: hypothetical protein [K02153]
- BEWA_009870: vacuolar ATP synthase subunit A, putative [K02154]
- BEWA_005820: vacuolar ATP synthetase subunit, putative [K02155]
- BEWA_044680: cytochrome oxidase subunit, putative [K02256; EC 7.1.1.9]
- BEWA_033700: cytochrome C oxidase assembly protein cox11, putative [K02258]
- BEWA_037790: cytochrome c oxidase subunit II, putative [K02261]
- BEWA_017750: cytochrome C oxidase, putative [K02265]
- BEWA_001390: hypothetical protein [K02267]
- BEWA_000920: ferredoxin, putative [K02639]
- BEWA_042890: oxidoreductase NAD-binding domain containing protein [K02641; EC 1.18.1.2]
- BEWA_015410: hypothetical protein [K03372; EC 2.3.1.-]
- BEWA_010900: vacuolar proton-translocating ATPase, putative [K03661]
- BEWA_012070: hypothetical protein [K03885; EC 1.6.5.9]
- BEWA_044910: gpi-anchor transamidase, putative [K05290]
- BEWA_006680: hypothetical protein [K05292]
- BEWA_009680: cytochrome C, putative [K08738]
- BEWA_021380: cytochrome C, putative [K08738]

This pathway is Metabolic pathways - Theileria equi.
KEGG pathway beq01100

[Modules complete in this genome]
- Adenine ribonucleotide biosynthesis, IMP => ADP,ATP (M00049)
- Guanine ribonucleotide biosynthesis, IMP => GDP,GTP (M00050)
- Pyrimidine ribonucleotide biosynthesis, UMP => UDP/UTP,CDP/CTP (M00052)
- Deoxyribonucleotide biosynthesis, ADP/GDP/CDP/UDP => dATP/dGTP/dCTP/dUTP (M00053)
- beta-Oxidation, acyl-CoA synthesis (M00086)
- Citrate cycle, first carbon oxidation, oxaloacetate => 2-oxoglutarate (M00010)
- Glycolysis, core module involving three-carbon compounds (M00002)
- PRPP biosynthesis, ribose-5P => PRPP (M00005)
- Glycolysis (Embden-Meyerhof pathway), glucose => pyruvate (M00001)
- Cytochrome bc1 complex respiratory unit (M00151)
- Triacylglycerol biosynthesis (M00089)
- Phosphatidylethanolamine (PE) biosynthesis, ethanolamine => PE (M00092)
- Pyrimidine deoxyribonucleotide biosynthesis, UDP => dTTP (M00938)
- GDP-Man biosynthesis, Man => GDP-Man (M01015)
- GDP-Man biosynthesis, Fru-6P => GDP-Man (M01000)

[Related pathways]
- Glycolysis / Gluconeogenesis; Citrate cycle (TCA cycle); Pentose phosphate pathway; Pentose and glucuronate interconversions; Fructose and mannose metabolism; Galactose metabolism; Fatty acid biosynthesis; Fatty acid elongation; Fatty acid degradation; Oxidative phosphorylation; Arginine biosynthesis; Purine metabolism; Pyrimidine metabolism; Alanine, aspartate and glutamate metabolism; Glycine, serine and threonine metabolism; Cysteine and methionine metabolism; Valine, leucine and isoleucine degradation; Lysine degradation; Arginine and proline metabolism; Tryptophan metabolism; Phenylalanine, tyrosine and tryptophan biosynthesis; Phosphonate and phosphinate metabolism; Selenocompound metabolism; Glutathione metabolism; Starch and sucrose metabolism; N-Glycan biosynthesis; Various types of N-glycan biosynthesis; Amino sugar and nucleotide sugar metabolism; Glycerolipid metabolism; Inositol phosphate metabolism; Glycosylphosphatidylinositol (GPI)-anchor biosynthesis; Glycerophospholipid metabolism; Ether lipid metabolism; Glycosphingolipid biosynthesis - ganglio series; Pyruvate metabolism; Glyoxylate and dicarboxylate metabolism; Propanoate metabolism; Butanoate metabolism; One carbon pool by folate; Carbon fixation by Calvin cycle; Thiamine metabolism; Riboflavin metabolism; Pantothenate and CoA biosynthesis; Lipoic acid metabolism; Folate biosynthesis; Porphyrin metabolism; Terpenoid backbone biosynthesis; Biosynthesis of unsaturated fatty acids
